AGORA2 Streptococcus mutans B: genome-scale metabolic model of Streptococcus mutans B (version 2.01)
AGORA2 reconstructs the metabolism of human-associated microbes: drafts from KBase/ModelSEED refined with the DEMETER pipeline (Heinken et al. 2023, PMID 36658342).

The model has 1382 reactions, 1334 metabolites and 893 genes. Metabolites by compartment: cytosol 1175, extracellular space 159.

Subsystems (reactions, genes):
- Exchange/demand reaction: 169, 124
- Transport, extracellular: 153, 111
- Glycerophospholipid metabolism: 129, 39
- Fatty acid synthesis: 108, 6
- Cell wall biosynthesis: 61, 35
- Nucleotide interconversion: 56, 48
- Glycolysis/gluconeogenesis: 30, 48
- Xenobiotics metabolism: 27, 17
- Valine, leucine, and isoleucine metabolism: 26, 20
- Folate metabolism: 26, 28
- Methionine and cysteine metabolism: 25, 35
- Pyrimidine synthesis: 22, 16
- Starch and sucrose metabolism: 21, 15
- Arginine and proline metabolism: 19, 19
- Peptide metabolism: 18, 3
- Ubiquinone and other terpenoid-quinone biosynthesis: 16, 1
- Pyruvate metabolism: 16, 27
- Purine catabolism: 15, 17
- Flavonoid, isoflavonoid, and polyphenol metabolism: 15, 11
- Histidine metabolism: 15, 17
- Pyrimidine catabolism: 15, 16
- Tryptophan metabolism: 14, 14
- Aminosugar metabolism: 14, 18
- Glycine, serine, alanine, and threonine metabolism: 14, 15
- Fructose and mannose metabolism: 14, 24
- NAD metabolism: 14, 16
- Pentose phosphate pathway: 13, 17
- Reactions with no subsystem: 12, 14
- Phenylalanine metabolism: 12, 18
- Lysine metabolism: 11, 11
- Galactose metabolism: 11, 18
- Plant polysaccharide degradation: 11, 6
- Fatty acid oxidation: 11, 12
- Purine synthesis: 11, 11
- CoA synthesis: 10, 11
- Pentose and glucuronate interconversions: 10, 13
- Vitamin B12 metabolism: 10, 1
- Propanoate metabolism: 9, 16
- Vitamin B6 metabolism: 8, 10
- Urea cycle: 8, 7
- Alanine and aspartate metabolism: 8, 9
- Sulfur metabolism: 7, 9
- Citric acid cycle: 7, 10
- Glutamate metabolism: 7, 12
- Heme synthesis: 7, 2
- Squalene and cholesterol synthesis: 7, 14
- Terpenoid backbone biosynthesis: 6, 3
- Vitamin B2 metabolism: 6, 11
- Miscellaneous: 6, 10
- Inositol phosphate metabolism: 6, 6
- Thiamine metabolism: 6, 8
- Tyrosine metabolism: 5, 13
- Beta-alanine metabolism: 5, 9
- Butanoate metabolism: 5, 9
- Glutathione metabolism: 5, 7
- N-glycan degradation: 5, 3
- O-glycan degradation: 5, 2
- Nucleotide salvage pathway: 4, 7
- Drug metabolism: 4, 3
- Nucleotide sugar metabolism: 4, 8
- Tetrahydrobiopterin metabolism: 4, 4
- Cholesterol metabolism: 4, 3
- Lipopolysaccharide biosynthesis: 4, 6
- Vitamin A metabolism: 4, 5
- Unassigned: 4, 9
- Sphingolipid metabolism: 3, 1
- Ascorbate and aldarate metabolism: 3, 4
- Glyoxylate and dicarboxylate metabolism: 3, 4
- Benzoate degradation: 2, 3
- Zeatin biosynthesis: 2, 2
- Aminobenzoate degradation: 2, 2
- Atrazine degradation: 2, 2
- C5-branched dibasic acid metabolism: 2, 3
- Methane metabolism: 2, 2
- Bile acid metabolism: 2, 3
- tRNA Charging: 2, 1
- Histone phosphorylation: 2, 6
- Limonene and pinene degradation: 2, 2
- ROS detoxification: 2, 3
- Taurine and hypotaurine metabolism: 2, 2
- Steroid metabolism: 1, 1
- Biotin metabolism: 1, 4
- Toluene degradation: 1, 1
- Geraniol degradation: 1, 2
- Biosynthesis of siderophore group nonribosomal peptides: 1, 4
- Primary amine metabolism: 1, 2
- Cyanoamino acid metabolism: 1, 2
- Oxidative phosphorylation: 1, 2
- Lipoate metabolism: 1, 1
- Isoquinoline alkaloid biosynthesis: 1, 1
- Carbon fixation in photosynthetic organisms: 1, 1
- Selenoamino acid metabolism: 1, 4
- Others: 1, 3
- CoA catabolism: 1, 1
- Bile acid synthesis: 1, 2